One subsystem of 54571.0 (lanl/friendlyNets), a genome-scale metabolic model of Streptomyces venezuelae: 17 reactions and 37 genes.
The model file names no subsystems; reactions are grouped by the subsystem or pathway that their identifiers have in BiGG, VMH, KEGG or MetaCyc, so a group may be only a fragment of its pathway.

- ATP + Pyruvate → ADP + Phosphoenolpyruvate + H+ in the cytosol. ATP:pyruvate 2-O-phosphotransferase (EC 2.7.1.40), encoded by WP_015032845.1 or WP_015036259.1.
- 2-Phospho-D-glycerate ⇌ H2O + Phosphoenolpyruvate in the cytosol. 2-phospho-D-glycerate hydro-lyase (phosphoenolpyruvate-forming) (EC 4.2.1.11), encoded by WP_015034101.1 or WP_015037221.1.
- Oxaloacetate + GTP → CO2 + GDP + Phosphoenolpyruvate in the cytosol. GTP:oxaloacetate carboxy-lyase (adding GTP;phosphoenolpyruvate-forming) (EC 4.1.1.32), encoded by WP_015035845.1.
- beta-D-Glucose 6-phosphate ⇌ D-fructose-6-phosphate in the cytosol. beta-D-Glucose 6-phosphate ketol-isomerase (EC 5.3.1.9), encoded by WP_041663726.1.
- 2-Phospho-D-glycerate ⇌ 3-Phosphoglycerate in the cytosol. 2-Phospho-D-glycerate 2,3-phosphomutase (EC 5.4.2.1, 5.4.2.11, 5.4.2.12), encoded by WP_015035156.1.
- ATP + 3-Phosphoglycerate ⇌ ADP + 1,3-Bisphospho-D-glycerate in the cytosol. ATP:3-phospho-D-glycerate 1-phosphotransferase (EC 2.7.2.3), encoded by WP_015032780.1.
- NAD + Phosphate + Glyceraldehyde3-phosphate ⇌ 1,3-Bisphospho-D-glycerate + NADH + H+ in the cytosol. D-Glyceraldehyde-3-phosphate:NAD+ oxidoreductase(phosphorylating) (EC 1.2.1.12, 1.2.1.59), encoded by WP_015038525.1 or WP_015032781.1.
- NADPH + H+ + 1,3-Bisphospho-D-glycerate → NADP + Phosphate + Glyceraldehyde3-phosphate in the cytosol. D-Glyceraldehyde-3-phosphate:NADP+ oxidoreductase(phosphorylating) (EC 1.2.1.13, 1.2.1.59), encoded by WP_041661978.1.
- Glyceraldehyde3-phosphate ⇌ Glycerone-phosphate in the cytosol. D-glyceraldehyde-3-phosphate aldose-ketose-isomerase (EC 5.3.1.1), encoded by WP_041663728.1.
- Ethanol + NAD ⇌ NADH + H+ + Acetaldehyde in the cytosol. Ethanol:NAD+ oxidoreductase (EC 1.1.1.1, 1.1.1.71), encoded by WP_041663199.1 or WP_015035795.1 or WP_015033205.1 or WP_015035435.1 or WP_041662197.1 or WP_041664190.1.
- H2O + NAD + Acetaldehyde → NADH + Acetate + 2 H+ in the cytosol. Acetaldehyde:NAD+ oxidoreductase (EC 1.2.1.3, 1.2.1.5), encoded by WP_015033243.1 or WP_015032527.1 or WP_015034291.1 or WP_015035649.1 or WP_015031406.1 or WP_041662596.1 or WP_015035767.1 or WP_015038326.1 or WP_015035766.1.
- ATP + CoA + Acetate → Acetyl-CoA + ADP + Phosphate in the cytosol. Acetate:CoA ligase (ADP-forming) (EC 6.2.1.13), encoded by WP_015036636.1.
- Acetyl-CoA + Dihydrolipoamide ⇌ CoA + S-Acetyldihydrolipoamide in the cytosol. acetyl-CoA:enzyme N6-(dihydrolipoyl)lysine S-acetyltransferase (EC 2.3.1.12), encoded by WP_015033048.1.
- 2-Hydroxyethyl-ThPP + Lipoamide ⇌ S-Acetyldihydrolipoamide + TPP in the cytosol. 2-(alpha-Hydroxyethyl)thiamine diphosphate:lipoamide (EC 1.2.4.1), encoded by WP_015033050.1 or WP_015033389.1.
- Pyruvate + TPP + H+ → CO2 + 2-Hydroxyethyl-ThPP in the cytosol. pyruvate:thiamin diphosphate acetaldehydetransferase (decarboxylating) (EC 1.2.4.1, 2.2.1.6, 4.1.1.1), encoded by (WP_015036373.1 and WP_015036372.1) or WP_015033050.1 or WP_015033389.1.
- ATP + CoA + Acetate → PPi + AMP + Acetyl-CoA + H+ in the cytosol. Acetate:CoA ligase (AMP-forming) (EC 6.2.1.1), encoded by WP_041662553.1 or WP_015037194.1 or WP_015037258.1.
- D-Glucose ⇌ beta-D-Glucose in the cytosol. D-glucose 1-epimerase (EC 5.1.3.3), encoded by WP_015037904.1.

Genes: WP_015033050.1, WP_015033389.1, WP_015036636.1, WP_015032845.1, WP_015036259.1, WP_015038525.1, WP_015032781.1, WP_015033243.1, WP_015032527.1, WP_015034291.1, WP_015035649.1, WP_015031406.1, WP_041662596.1, WP_015035767.1, WP_015038326.1, WP_015035766.1, WP_015035845.1, WP_041663726.1, WP_041663728.1, WP_015033048.1, WP_015032780.1, WP_015035156.1, WP_041663199.1, WP_015035795.1, WP_015033205.1, WP_015035435.1, WP_041662197.1, WP_041664190.1, WP_015036373.1, WP_015036372.1, WP_015034101.1, WP_015037221.1, WP_041662553.1, WP_015037194.1, WP_015037258.1, WP_041661978.1, WP_015037904.1

Subsystem: Glycolysis / Gluconeogenesis